# 2-Oxocarboxylic acid metabolism - Acidovorax sp. JMULE5
KEGG pathway aciv01210
Organism: Acidovorax sp. JMULE5 (Prokaryotes > Bacteria > Betaproteobacteria > Acidovorax)
Genes are placed on KEGG's reference pathway by orthology. The organism may not use every step.
Only part of this genome's gene assignments is listed here.
Class: Pathway map

## Valine/isoleucine biosynthesis, pyruvate => valine / 2-oxobutanoate => isoleucine (module M00019, complete in this genome)
1. Pyruvate => (S)-2-Acetolactate. (S)-2-Acetolactate + CO2 <=> 2 Pyruvate (R00226, EC 2.2.1.6). Catalysed by acetolactate synthase I/II/III large subunit: EXV95_02320; acetolactate synthase I/III small subunit: ilvN (EXV95_02325).
2. (S)-2-Acetolactate <=> 3-Hydroxy-3-methyl-2-oxobutanoic acid (R05071, EC 1.1.1.86). Catalysed by ketol-acid reductoisomerase: ilvC (EXV95_02330).
3. 3-Hydroxy-3-methyl-2-oxobutanoic acid => (R)-2,3-Dihydroxy-3-methylbutanoate. (R)-2,3-Dihydroxy-3-methylbutanoate + NADP+ <=> 3-Hydroxy-3-methyl-2-oxobutanoic acid + NADPH + H+ (R04440, EC 1.1.1.86). Catalysed by ketol-acid reductoisomerase: ilvC.
* Alternative to steps 2-3: (S)-2-Acetolactate => (R)-2,3-Dihydroxy-3-methylbutanoate. (R)-2,3-Dihydroxy-3-methylbutanoate + NADP+ <=> (S)-2-Acetolactate + NADPH + H+ (R04439, EC 1.1.1.86). Catalysed by ketol-acid reductoisomerase: ilvC.
4. (R)-2,3-Dihydroxy-3-methylbutanoate => 3-Methyl-2-oxobutanoic acid. (R)-2,3-Dihydroxy-3-methylbutanoate <=> 3-Methyl-2-oxobutanoic acid + H2O (R04441, EC 4.2.1.9). Catalysed by dihydroxy-acid dehydratase: ilvD (EXV95_01160).
5. 3-Methyl-2-oxobutanoic acid <=> L-Valine. L-Valine + 2-Oxoglutarate <=> 3-Methyl-2-oxobutanoic acid + L-Glutamate (R01214, EC 2.6.1.42). Catalysed by branched-chain amino acid aminotransferase: EXV95_17975.
6. New starting compound: 2-Oxobutanoate => (S)-2-Aceto-2-hydroxybutanoate. Pyruvate + 2-Oxobutanoate <=> (S)-2-Aceto-2-hydroxybutanoate + CO2 (R08648, EC 2.2.1.6). Catalysed by acetolactate synthase I/II/III large subunit: EXV95_02320; acetolactate synthase I/III small subunit: ilvN.
7. (S)-2-Aceto-2-hydroxybutanoate <=> (R)-3-Hydroxy-3-methyl-2-oxopentanoate (R05069, EC 1.1.1.86). Catalysed by ketol-acid reductoisomerase: ilvC.
8. (R)-3-Hydroxy-3-methyl-2-oxopentanoate => (R)-2,3-Dihydroxy-3-methylpentanoate. (R)-2,3-Dihydroxy-3-methylpentanoate + NADP+ <=> (R)-3-Hydroxy-3-methyl-2-oxopentanoate + NADPH + H+ (R05068, EC 1.1.1.86). Catalysed by ketol-acid reductoisomerase: ilvC.
9. (R)-2,3-Dihydroxy-3-methylpentanoate => (S)-3-Methyl-2-oxopentanoic acid. (R)-2,3-Dihydroxy-3-methylpentanoate <=> (S)-3-Methyl-2-oxopentanoic acid + H2O (R05070, EC 4.2.1.9). Catalysed by dihydroxy-acid dehydratase: ilvD.
10. (S)-3-Methyl-2-oxopentanoic acid <=> L-Isoleucine. L-Isoleucine + 2-Oxoglutarate <=> (S)-3-Methyl-2-oxopentanoic acid + L-Glutamate (R02199, EC 2.6.1.42). Catalysed by branched-chain amino acid aminotransferase: EXV95_17975.

## Ornithine biosynthesis, glutamate => ornithine (module M00028, complete in this genome)
1. L-Glutamate => N-Acetyl-L-glutamate. Acetyl-CoA + L-Glutamate <=> CoA + N-Acetyl-L-glutamate (R00259, EC 2.3.1.1). Catalysed by glutamate N-acetyltransferase / amino-acid N-acetyltransferase: argJ (EXV95_22090).
2. N-Acetyl-L-glutamate => N-Acetyl-L-glutamate 5-phosphate. ATP + N-Acetyl-L-glutamate <=> ADP + N-Acetyl-L-glutamate 5-phosphate (R02649, EC 2.7.2.8). Catalysed by acetylglutamate kinase: argB (EXV95_20615).
3. N-Acetyl-L-glutamate 5-phosphate => N-Acetyl-L-glutamate 5-semialdehyde. N-Acetyl-L-glutamate 5-semialdehyde + Orthophosphate + NADP+ <=> N-Acetyl-L-glutamate 5-phosphate + NADPH + H+ (R03443, EC 1.2.1.38). Catalysed by N-acetyl-gamma-glutamyl-phosphate reductase: argC (EXV95_15410), argC (EXV95_21610).
4. N-Acetyl-L-glutamate 5-semialdehyde => N-Acetylornithine. N-Acetylornithine + 2-Oxoglutarate <=> N-Acetyl-L-glutamate 5-semialdehyde + L-Glutamate (R02283, EC 2.6.1.11). Catalysed by acetylornithine/N-succinyldiaminopimelate aminotransferase: EXV95_23710.
5. N-Acetylornithine => L-Ornithine. N-Acetylornithine + H2O <=> Acetate + L-Ornithine (R00669, EC 3.5.1.16). Catalysed by acetylornithine deacetylase: argE (EXV95_19475). Alternatively: N-Acetylornithine + L-Glutamate <=> L-Ornithine + N-Acetyl-L-glutamate (R02282, EC 2.3.1.35). Catalysed by glutamate N-acetyltransferase / amino-acid N-acetyltransferase: argJ.

## Citrate cycle, first carbon oxidation, oxaloacetate => 2-oxoglutarate (module M00010, complete in this genome)
1. Oxaloacetate + Acetyl-CoA => Citrate. Citrate + CoA <=> Acetyl-CoA + H2O + Oxaloacetate (R00351, EC 2.3.3.5). Catalysed by 2-methylcitrate synthase: EXV95_05110.
2. Citrate => Isocitrate. Citrate <=> cis-Aconitate + H2O (R01325, EC 4.2.1.3). Catalysed by aconitate hydratase 2 / 2-methylisocitrate dehydratase: acnB (EXV95_00125). Then: Isocitrate <=> cis-Aconitate + H2O (R01900, EC 4.2.1.3). Catalysed by aconitate hydratase 2 / 2-methylisocitrate dehydratase: acnB. Alternatively: Citrate <=> Isocitrate (R01324, EC 4.2.1.3). Catalysed by aconitate hydratase 2 / 2-methylisocitrate dehydratase: acnB.
3. Isocitrate => 2-Oxoglutarate. Reaction R01899 then R00268 or R00267 or R00709.

## Leucine biosynthesis, 2-oxoisovalerate => 2-oxoisocaproate (module M00432, complete in this genome)
1. 3-Methyl-2-oxobutanoic acid + Acetyl-CoA => alpha-Isopropylmalate. alpha-Isopropylmalate + CoA <=> Acetyl-CoA + 3-Methyl-2-oxobutanoic acid + H2O (R01213, EC 2.3.3.13). Catalysed by 2-isopropylmalate synthase: EXV95_02340.
2. alpha-Isopropylmalate => (2R,3S)-3-Isopropylmalate. alpha-Isopropylmalate <=> 2-Isopropylmaleate + H2O (R03968, EC 4.2.1.33). Catalysed by 3-isopropylmalate/(R)-2-methylmalate dehydratase large subunit: leuC (EXV95_09425); 3-isopropylmalate/(R)-2-methylmalate dehydratase small subunit: leuD (EXV95_09435). Then: (2R,3S)-3-Isopropylmalate <=> 2-Isopropylmaleate + H2O (R04001, EC 4.2.1.33). Catalysed by 3-isopropylmalate/(R)-2-methylmalate dehydratase large subunit: leuC; 3-isopropylmalate/(R)-2-methylmalate dehydratase small subunit: leuD.
3. (2R,3S)-3-Isopropylmalate => 4-Methyl-2-oxopentanoate. (2R,3S)-3-Isopropylmalate + NAD+ <=> (2S)-2-Isopropyl-3-oxosuccinate + NADH + H+ (R04426, EC 1.1.1.85). Catalysed by 3-isopropylmalate dehydrogenase: leuB (EXV95_09440). Then: 4-Methyl-2-oxopentanoate + CO2 <=> (2S)-2-Isopropyl-3-oxosuccinate (R01652). Non-enzymatic.

## Isoleucine biosynthesis, pyruvate => 2-oxobutanoate (module M00535, partly present)
1. Pyruvate => (R)-2-Methylmalate. Reaction R07399.
2. (R)-2-Methylmalate => 2-Methylmaleate. (R)-2-Methylmalate <=> 2-Methylmaleate + H2O (R03896, EC 4.2.1.35). Catalysed by 3-isopropylmalate/(R)-2-methylmalate dehydratase large subunit: leuC; 3-isopropylmalate/(R)-2-methylmalate dehydratase small subunit: leuD.
3. 2-Methylmaleate => D-erythro-3-Methylmalate. 2-Methylmaleate + H2O <=> D-erythro-3-Methylmalate (R03898, EC 4.2.1.35). Catalysed by 3-isopropylmalate/(R)-2-methylmalate dehydratase large subunit: leuC; 3-isopropylmalate/(R)-2-methylmalate dehydratase small subunit: leuD.
4. D-erythro-3-Methylmalate => 2-Oxobutanoate. 2-Oxobutanoate + CO2 + NADH + H+ <=> D-erythro-3-Methylmalate + NAD+ (R00994, EC 1.1.1.85). Catalysed by 3-isopropylmalate dehydrogenase: leuB.

## Further reactions
* L-Aspartate => 4-Phospho-L-aspartate. ATP + L-Aspartate <=> ADP + 4-Phospho-L-aspartate (R00480, EC 2.7.2.4). Catalysed by aspartate kinase: EXV95_04205.
* 4-Phospho-L-aspartate => L-Aspartate 4-semialdehyde. L-Aspartate 4-semialdehyde + Orthophosphate + NADP+ <=> 4-Phospho-L-aspartate + NADPH + H+ (R02291, EC 1.2.1.11). Catalysed by aspartate-semialdehyde dehydrogenase: asd (EXV95_09450).
* 2-Oxoglutarate => Succinyl-CoA. 2-Oxoglutarate + CoA + NAD+ <=> Succinyl-CoA + CO2 + NADH + H+ (R08549, EC 1.2.1.105). Catalysed by dihydrolipoyl dehydrogenase: lpdA (EXV95_05865); 2-oxoglutarate dehydrogenase E2 component (dihydrolipoamide succinyltransferase): odhB (EXV95_05875).
* 2-Oxoadipate => Glutaryl-CoA. 2-Oxoadipate + CoA + NAD+ <=> Glutaryl-CoA + CO2 + NADH + H+ (R01933, EC 1.2.1.-). Catalysed by dihydrolipoyl dehydrogenase: lpdA; 2-oxoglutarate dehydrogenase E2 component (dihydrolipoamide succinyltransferase): odhB.
* Pyruvate => Acetyl-CoA. Pyruvate + CoA + NAD+ <=> Acetyl-CoA + CO2 + NADH + H+ (R00209, EC 1.2.1.104). Catalysed by pyruvate dehydrogenase E1 component: mdeB (EXV95_00550), aceE (EXV95_04180); dihydrolipoyl dehydrogenase: lpdA; pyruvate dehydrogenase E2 component (dihydrolipoyllysine-residue acetyltransferase): aceF (EXV95_04185).
* 3-Methyl-2-oxobutanoic acid => 2-Methylpropanoyl-CoA. 3-Methyl-2-oxobutanoic acid + CoA + NAD+ <=> 2-Methylpropanoyl-CoA + CO2 + NADH + H+ (R01210, EC 1.2.1.25). Catalysed by dihydrolipoyl dehydrogenase: lpdA.
* 2-Oxobutanoate <=> (S)-2-Aminobutanoate. (S)-2-Aminobutanoate + 2-Oxoglutarate <=> 2-Oxobutanoate + L-Glutamate (R10991, EC 2.6.1.42). Catalysed by branched-chain amino acid aminotransferase: EXV95_17975.
* (S)-3-Methyl-2-oxopentanoic acid => (S)-2-Methylbutanoyl-CoA. (S)-3-Methyl-2-oxopentanoic acid + CoA + NAD+ <=> (S)-2-Methylbutanoyl-CoA + CO2 + NADH + H+ (R03171, EC 1.2.1.25). Catalysed by dihydrolipoyl dehydrogenase: lpdA.
* alpha-Isopropylmalate => (2R,3S)-3-Isopropylmalate. (2R,3S)-3-Isopropylmalate <=> alpha-Isopropylmalate (R10170, EC 4.2.1.33). Catalysed by 3-isopropylmalate/(R)-2-methylmalate dehydratase large subunit: leuC; 3-isopropylmalate/(R)-2-methylmalate dehydratase small subunit: leuD.
* (2R,3S)-3-Isopropylmalate => 4-Methyl-2-oxopentanoate. (2R,3S)-3-Isopropylmalate + NAD+ <=> 4-Methyl-2-oxopentanoate + CO2 + NADH + H+ (R10052, EC 1.1.1.85). Catalysed by 3-isopropylmalate dehydrogenase: leuB.
* 4-Methyl-2-oxopentanoate <=> L-Leucine. L-Leucine + 2-Oxoglutarate <=> 4-Methyl-2-oxopentanoate + L-Glutamate (R01090, EC 2.6.1.42). Catalysed by branched-chain amino acid aminotransferase: EXV95_17975.
* 4-Methyl-2-oxopentanoate => 3-Methylbutanoyl-CoA. 4-Methyl-2-oxopentanoate + CoA + NAD+ <=> 3-Methylbutanoyl-CoA + CO2 + NADH + H+ (R01651, EC 1.2.1.25). Catalysed by dihydrolipoyl dehydrogenase: lpdA.
* 2-(2'-Methylthio)ethylmalic acid <=> 3-(2'-Methylthio)ethylmalic acid (R08620, EC 4.2.1.170). Catalysed by 3-isopropylmalate/(R)-2-methylmalate dehydratase large subunit: leuC.
* Links 2-Oxo-5-methylthiopentanoic acid and Homomethionine. 2-Oxo-5-methylthiopentanoic acid + L-Amino acid <=> Homomethionine + 2-Oxo acid (R08622, EC 2.6.1.-). Catalysed by branched-chain amino acid aminotransferase: EXV95_17975.
* 2-(3'-Methylthio)propylmalic acid <=> 3-(3'-Methylthio)propylmalic acid (R08624, EC 4.2.1.170). Catalysed by 3-isopropylmalate/(R)-2-methylmalate dehydratase large subunit: leuC.
* Links 2-Oxo-6-methylthiohexanoic acid and Dihomomethionine. 2-Oxo-6-methylthiohexanoic acid + L-Amino acid <=> Dihomomethionine + 2-Oxo acid (R08626, EC 2.6.1.-). Catalysed by branched-chain amino acid aminotransferase: EXV95_17975.
* 2-(4'-Methylthio)butylmalic acid <=> 3-(4'-Methylthio)butylmalic acid (R08628, EC 4.2.1.170). Catalysed by 3-isopropylmalate/(R)-2-methylmalate dehydratase large subunit: leuC.
* 2-(5'-Methylthio)pentylmalic acid <=> 3-(5'-Methylthio)pentylmalic acid (R08634, EC 4.2.1.170). Catalysed by 3-isopropylmalate/(R)-2-methylmalate dehydratase large subunit: leuC.
* 2-(6'-Methylthio)hexylmalic acid <=> 3-(6'-Methylthio)hexylmalic acid (R08641, EC 4.2.1.170). Catalysed by 3-isopropylmalate/(R)-2-methylmalate dehydratase large subunit: leuC.
* 2-(7'-Methylthio)heptylmalic acid <=> 3-(7'-Methylthio)heptylmalic acid (R08645, EC 4.2.1.170). Catalysed by 3-isopropylmalate/(R)-2-methylmalate dehydratase large subunit: leuC.

## Modules complete in this genome
* Valine/isoleucine biosynthesis, pyruvate => valine / 2-oxobutanoate => isoleucine (M00019)
* Ornithine biosynthesis, glutamate => ornithine (M00028)
* Citrate cycle, first carbon oxidation, oxaloacetate => 2-oxoglutarate (M00010)
* Citrate cycle, second carbon oxidation, 2-oxoglutarate => oxaloacetate (M00011)
* Leucine biosynthesis, 2-oxoisovalerate => 2-oxoisocaproate (M00432)
* Pyruvate oxidation, pyruvate => acetyl-CoA (M00307)
